TCA cycle in an organism or community that the file does not name
Subsystem of SRR9220356.asm1 (Gibbons-Lab/2021_microbiome_course_data), a genome-scale metabolic model of an organism or community that the file does not name. It holds 4 reactions and 8 genes.
The model file names no subsystems; reactions are grouped by the subsystem or pathway that their identifiers have in BiGG, VMH, KEGG or MetaCyc, so a group may be only a fragment of its pathway.

1. FRD5, EC 1.3.99.1
   Fumarate + Menaquinol 6 -> Menaquinone 6 + Succinate  (cytosol)
   Genes: k141_89_97
   MetaNetX MNXR99640

2. Pyruvate carboxylase, EC 6.4.1.1
   ATP + Bicarbonate + Pyruvate -> ADP + H+ + Oxaloacetate + Phosphate  (cytosol)
   Genes: k141_100_244 or k141_100_245
   Rhea 20844, 20845; KEGG R00344; MetaNetX MNXR102391

3. Pyruvate dehydrogenase (dihydrolipoamide dehydrogenase) reversible, EC 1.8.1.4
   Dihydrolipoamide + Nicotinamide adenine dinucleotide -> H+ + Lipoamide + Nicotinamide adenine dinucleotide - reduced  (cytosol)
   Genes: k141_111_202 or k141_115_185 or k141_51_88 or k141_98_606
   Rhea 33059, 33060; KEGG R01698; MetaNetX MNXR100066

4. Oxoglutarate dehydrogenase (lipoamide), EC 1.2.4.2
   2-Oxoglutarate + H+ + Lipoamide <-> CO2 + S Succinyldihydrolipoamide  (cytosol)
   Genes: k141_98_194
   MetaNetX MNXR95657